L-valine biosynthesis in an organism or community that the file does not name
Subsystem of output_pathwaytools_IAI1 (PaulineGHG/aucomana), a genome-scale metabolic model of an organism or community that the file does not name. It holds 4 reactions and 9 genes.

1. acetolactate synthase III (ACETOLACTSYN-RXN)
   H+ + 2 pyruvate → (S)-2-acetolactate + CO2  (cytosol)
   Genes: (ECIAI1_0077) or (ECIAI1_3846) or (ECIAI1_3956) or (ECIAI1_3847) or (ECIAI1_0078) or (ECIAI1_3955)

2. ketol-acid reductoisomerase, NAD(P)-binding (ACETOLACTREDUCTOISOM-RXN)
   (S)-2-acetolactate + NADPH + H+ → (2R)-2,3-dihydroxy-3-methylbutanoate + NADP+  (cytosol)
   Genes: ECIAI1_3961

3. dihydroxyacid dehydratase (DIHYDROXYISOVALDEHYDRAT-RXN)
   (2R)-2,3-dihydroxy-3-methylbutanoate → H2O + 3-methyl-2-oxobutanoate  (cytosol)
   Genes: ECIAI1_3958

4. branched-chain amino-acid aminotransferase (BRANCHED-CHAINAMINOTRANSFERVAL-RXN)
   L-valine + 2-oxoglutarate ⇌ L-glutamate + 3-methyl-2-oxobutanoate  (cytosol)
   Genes: ECIAI1_3957

Genes: ECIAI1_3961, ECIAI1_0077, ECIAI1_3846, ECIAI1_3956, ECIAI1_3847, ECIAI1_0078, ECIAI1_3955, ECIAI1_3957, ECIAI1_3958